Betalain biosynthesis in Mycobacterium bovis BCG str. Korea 1168P
Subsystem of Path2Models BMID000000142369, a genome-scale metabolic model of Mycobacterium bovis BCG str. Korea 1168P. It holds 1 reaction and 1 gene.
The model assigns no subsystems; reactions are grouped by the KEGG pathway of their KEGG reaction, so a group may be only a fragment of its pathway. Arrows are two-way because the pipeline did not curate directions.

- H(+) + S-adenosyl-L-homocysteine + 3-methoxytyramine ⇌ S-adenosyl-L-methionine + dopamine in the intracellular. S-Adenosyl-L-methionine:catechol O-methyltransferase (EC 2.1.1.6), encoded by K60_017890. KEGG R04301.